v1 (niazchebuet/mazie_CH): Phenylpropanoid biosynthesis (part 1 of 12)
Organism: Zea mays
126 reactions and 106 genes.
The model file names no subsystems; reactions are grouped by the subsystem or pathway that their identifiers have in BiGG, VMH, KEGG or MetaCyc, so a group may be only a fragment of its pathway.

- H+ + NADPH + P-Coumaroyl-CoA → CoA + NADP + 4-Hydroxycinnamyl Aldehyde in the  Bundle sheath cytosol. 4-Hydroxycinnamyl aldehyde NADP+ oxidoreductase (CoA-hydroxycinnamoylating), encoded by LOC542463 or LOC103634692 or LOC103634693 or LOC103634692 or LOC542735 or LOC103634692 or LOC100285564 or LOC103634692 or LOC103654125 or LOC103634692 or LOC542463 or LOC103634693 or LOC542735 or LOC103634693 or LOC100285564 or LOC103634693 or LOC103654125 or LOC103634693 or LOC542463 or LOC542735 or LOC100285564 or LOC542735 or LOC103654125 or LOC542735 or LOC542463 or LOC100285564 or LOC103654125 or LOC100285564 or LOC542463 or LOC103654125 or LOC542463.
- H+ + NADPH + 4-Hydroxycinnamyl Aldehyde → 4-Coumaryl Alcohol + NADP in the  Bundle sheath cytosol. 4-coumaryl alcohol NADP+ oxidoreductase, encoded by GRMZM2G110175 or bm1.
- 4-Coumaryl Alcohol → P-Hydroxyphenyl Lignin in the  Bundle sheath cytosol. Donor hydrogen-peroxide oxidoreductase, encoded by LOC100283382 or LOC100280824 or LOC100283382 or LOC100125639 or LOC100283382 or LOC100284887 or LOC100283382 or LOC103633187 or LOC100283382 or LOC103639570 or LOC100283382 or LOC100282124 or LOC100283382 or LOC100191217 or LOC100283382 or LOC100192761 or LOC100283382 or LOC103647239 or LOC100283382 or GRMZM2G115209 or LOC100283382 or AC205413.4_FG001 or LOC100283382 or AC230013.2_FG002 or LOC100283382 or LOC103635254 or LOC100283382 or LOC100192603 or LOC100283382 or LOC100279575 or LOC100283382 or LOC103638909 or LOC100283382 or LOC107548102 or LOC100283382 or LOC100191905 or LOC100283382 or LOC103635713 or LOC100283382 or LOC100282284 or LOC100283382 or LOC100382459 or LOC100283382 or LOC103633271 or LOC100283382 or LOC100273221 or LOC100283382 or LOC100285899 or LOC100283382 or LOC100281950 or LOC100283382 or LOC103628960 or LOC100283382 or AC197758.3_FG004 or LOC100283382 or AC211164.5_FG004 or LOC100283382 or LOC100216632 or LOC100283382 or LOC100272764 or LOC100283382 or LOC100384634 or LOC100283382 or LOC103642084 or LOC100283382 or LOC100280551 or LOC100280824 or LOC100125639 or LOC100280824 or LOC100284887 or LOC100280824 or LOC103633187 or LOC100280824 or LOC103639570 or LOC100280824 or LOC100282124 or LOC100280824 or LOC100191217 or LOC100280824 or LOC100192761 or LOC100280824 or LOC103647239 or LOC100280824 or GRMZM2G115209 or LOC100280824 or AC205413.4_FG001 or LOC100280824 or AC230013.2_FG002 or LOC100280824 or LOC103635254 or LOC100280824 or LOC100192603 or LOC100280824 or LOC100279575 or LOC100280824 or LOC103638909 or LOC100280824 or LOC107548102 or LOC100280824 or LOC100191905 or LOC100280824 or LOC103635713 or LOC100280824 or LOC100282284 or LOC100280824 or LOC100382459 or LOC100280824 or LOC103633271 or LOC100280824 or LOC100273221 or LOC100280824 or LOC100285899 or LOC100280824 or LOC100281950 or LOC100280824 or LOC103628960 or LOC100280824 or AC197758.3_FG004 or LOC100280824 or AC211164.5_FG004 or LOC100280824 or LOC100216632 or LOC100280824 or LOC100272764 or LOC100280824 or LOC100384634 or LOC100280824 or LOC103642084 or LOC100280824 or LOC100280551 or LOC100125639 or LOC100284887 or LOC100125639 or LOC103633187 or LOC100125639 or LOC103639570 or LOC100125639 or LOC100282124 or LOC100125639 or LOC100191217 or LOC100125639 or LOC100192761 or LOC100125639 or LOC103647239 or LOC100125639 or GRMZM2G115209 or LOC100125639 or AC205413.4_FG001 or LOC100125639 or AC230013.2_FG002 or LOC100125639 or LOC103635254 or LOC100125639 or LOC100192603 or LOC100125639 or LOC100279575 or LOC100125639 or LOC103638909 or LOC100125639 or LOC107548102 or LOC100125639 or LOC100191905 or LOC100125639 or LOC103635713 or LOC100125639 or LOC100282284 or LOC100125639 or LOC100382459 or LOC100125639 or LOC103633271 or LOC100125639 or LOC100273221 or LOC100125639 or LOC100285899 or LOC100125639 or LOC100281950 or LOC100125639 or LOC103628960 or LOC100125639 or AC197758.3_FG004 or LOC100125639 or AC211164.5_FG004 or LOC100125639 or LOC100216632 or LOC100125639 or LOC100272764 or LOC100125639 or LOC100384634 or LOC100125639 or LOC103642084 or LOC100125639 or LOC100280551 or LOC100284887 or LOC103633187 or LOC100284887 or LOC103639570 or LOC100284887 or LOC100282124 or LOC100284887 or LOC100191217 or LOC100284887 or LOC100192761 or LOC100284887 or LOC103647239 or LOC100284887 or GRMZM2G115209 or LOC100284887 or AC205413.4_FG001 or LOC100284887 or AC230013.2_FG002 or LOC100284887 or LOC103635254 or LOC100284887 or LOC100192603 or LOC100284887 or LOC100279575 or LOC100284887 or LOC103638909 or LOC100284887 or LOC107548102 or LOC100284887 or LOC100191905 or LOC100284887 or LOC103635713 or LOC100284887 or LOC100282284 or LOC100284887 or LOC100382459 or LOC100284887 or LOC103633271 or LOC100284887 or LOC100273221 or LOC100284887 or LOC100285899 or LOC100284887 or LOC100281950 or LOC100284887 or LOC103628960 or LOC100284887 or AC197758.3_FG004 or LOC100284887 or AC211164.5_FG004 or LOC100284887 or LOC100216632 or LOC100284887 or LOC100272764 or LOC100284887 or LOC100384634 or LOC100284887 or LOC103642084 or LOC100284887 or LOC100280551 or LOC103633187 or LOC103639570 or LOC103633187 or LOC100282124 or LOC103633187 or LOC100191217 or LOC103633187 or LOC100192761 or LOC103633187 or LOC103647239 or LOC103633187 or GRMZM2G115209 or LOC103633187 or AC205413.4_FG001 or LOC103633187 or AC230013.2_FG002 or LOC103633187 or LOC103635254 or LOC103633187 or LOC100192603 or LOC103633187 or LOC100279575 or LOC103633187 or LOC103638909 or LOC103633187 or LOC107548102 or LOC103633187 or LOC100191905 or LOC103633187 or LOC103635713 or LOC103633187 or LOC100282284 or LOC103633187 or LOC100382459 or LOC103633187 or LOC103633271 or LOC103633187 or LOC100273221 or LOC103633187 or LOC100285899 or LOC103633187 or LOC100281950 or LOC103633187 or LOC103628960 or LOC103633187 or AC197758.3_FG004 or LOC103633187 or AC211164.5_FG004 or LOC103633187 or LOC100216632 or LOC103633187 or LOC100272764 or LOC103633187 or LOC100384634 or LOC103633187 or LOC103642084 or LOC103633187 or LOC100280551 or LOC103639570 or LOC100282124 or LOC103639570 or LOC100191217 or LOC103639570 or LOC100192761 or LOC103639570 or LOC103647239 or LOC103639570 or GRMZM2G115209 or LOC103639570 or AC205413.4_FG001 or LOC103639570 or AC230013.2_FG002 or LOC103639570 or LOC103635254 or LOC103639570 or LOC100192603 or LOC103639570 or LOC100279575 or LOC103639570 or LOC103638909 or LOC103639570 or LOC107548102 or LOC103639570 or LOC100191905 or LOC103639570 or LOC103635713 or LOC103639570 or LOC100282284 or LOC103639570 or LOC100382459 or LOC103639570 or LOC103633271 or LOC103639570 or LOC100273221 or LOC103639570 or LOC100285899 or LOC103639570 or LOC100281950 or LOC103639570 or LOC103628960 or LOC103639570 or AC197758.3_FG004 or LOC103639570 or AC211164.5_FG004 or LOC103639570 or LOC100216632 or LOC103639570 or LOC100272764 or LOC103639570 or LOC100384634 or LOC103639570 or LOC103642084 or LOC103639570 or LOC100280551 or LOC100282124 or LOC100191217 or LOC100282124 or LOC100192761 or LOC100282124 or LOC103647239 or LOC100282124 or GRMZM2G115209 or LOC100282124 or AC205413.4_FG001 or LOC100282124 or AC230013.2_FG002 or LOC100282124 or LOC103635254 or LOC100282124 or LOC100192603 or LOC100282124 or LOC100279575 or LOC100282124 or LOC103638909 or LOC100282124 or LOC107548102 or LOC100282124 or LOC100191905 or LOC100282124 or LOC103635713 or LOC100282124 or LOC100282284 or LOC100282124 or LOC100382459 or LOC100282124 or LOC103633271 or LOC100282124 or LOC100273221 or LOC100282124 or LOC100285899 or LOC100282124 or LOC100281950 or LOC100282124 or LOC103628960 or LOC100282124 or AC197758.3_FG004 or LOC100282124 or AC211164.5_FG004 or LOC100282124 or LOC100216632 or LOC100282124 or LOC100272764 or LOC100282124 or LOC100384634 or LOC100282124 or LOC103642084 or LOC100282124 or LOC100280551 or LOC100191217 or LOC100192761 or LOC100191217 or LOC103647239 or LOC100191217 or GRMZM2G115209 or LOC100191217 or AC205413.4_FG001 or LOC100191217 or AC230013.2_FG002 or LOC100191217 or LOC103635254 or LOC100191217 or LOC100192603 or LOC100191217 or LOC100279575 or LOC100191217 or LOC103638909 or LOC100191217 or LOC107548102 or LOC100191217 or LOC100191905 or LOC100191217 or LOC103635713 or LOC100191217 or LOC100282284 or LOC100191217 or LOC100382459 or LOC100191217 or LOC103633271 or LOC100191217 or LOC100273221 or LOC100191217 or LOC100285899 or LOC100191217 or LOC100281950 or LOC100191217 or LOC103628960 or LOC100191217 or AC197758.3_FG004 or LOC100191217 or AC211164.5_FG004 or LOC100191217 or LOC100216632 or LOC100191217 or LOC100272764 or LOC100191217 or LOC100384634 or LOC100191217 or LOC103642084 or LOC100191217 or LOC100280551 or LOC100192761 or LOC103647239 or LOC100192761 or GRMZM2G115209 or LOC100192761 or AC205413.4_FG001 or LOC100192761 or AC230013.2_FG002 or LOC100192761 or LOC103635254 or LOC100192761 or LOC100192603 or LOC100192761 or LOC100279575 or LOC100192761 or LOC103638909 or LOC100192761 or LOC107548102 or LOC100192761 or LOC100191905 or LOC100192761 or LOC103635713 or LOC100192761 or LOC100282284 or LOC100192761 or LOC100382459 or LOC100192761 or LOC103633271 or LOC100192761 or LOC100273221 or LOC100192761 or LOC100285899 or LOC100192761 or LOC100281950 or LOC100192761 or LOC103628960 or LOC100192761 or AC197758.3_FG004 or LOC100192761 or AC211164.5_FG004 or LOC100192761 or LOC100216632 or LOC100192761 or LOC100272764 or LOC100192761 or LOC100384634 or LOC100192761 or LOC103642084 or LOC100192761 or LOC100280551 or LOC103647239 or GRMZM2G115209 or LOC103647239 or AC205413.4_FG001 or LOC103647239 or AC230013.2_FG002 or LOC103647239 or LOC103635254 or LOC103647239 or LOC100192603 or LOC103647239 or LOC100279575 or LOC103647239 or LOC103638909 or LOC103647239 or LOC107548102 or LOC103647239 or LOC100191905 or LOC103647239 or LOC103635713 or LOC103647239 or LOC100282284 or LOC103647239 or LOC100382459 or LOC103647239 or LOC103633271 or LOC103647239 or LOC100273221 or LOC103647239 or LOC100285899 or LOC103647239 or LOC100281950 or LOC103647239 or LOC103628960 or LOC103647239 or AC197758.3_FG004 or LOC103647239 or AC211164.5_FG004 or LOC103647239 or LOC100216632 or LOC103647239 or LOC100272764 or LOC103647239 or LOC100384634 or LOC103647239 or LOC103642084 or LOC103647239 or LOC100280551 or GRMZM2G115209 or AC205413.4_FG001 or GRMZM2G115209 or AC230013.2_FG002 or GRMZM2G115209 or LOC103635254 or GRMZM2G115209 or LOC100192603 or GRMZM2G115209 or LOC100279575 or GRMZM2G115209 or LOC103638909 or GRMZM2G115209 or LOC107548102 or GRMZM2G115209 or LOC100191905 or GRMZM2G115209 or LOC103635713 or GRMZM2G115209 or LOC100282284 or GRMZM2G115209 or LOC100382459 or GRMZM2G115209 or LOC103633271 or GRMZM2G115209 or LOC100273221 or GRMZM2G115209 or LOC100285899 or GRMZM2G115209 or LOC100281950 or GRMZM2G115209 or LOC103628960 or GRMZM2G115209 or AC197758.3_FG004 or GRMZM2G115209 or AC211164.5_FG004 or GRMZM2G115209 or LOC100216632 or GRMZM2G115209 or LOC100272764 or GRMZM2G115209 or LOC100384634 or GRMZM2G115209 or LOC103642084 or GRMZM2G115209 or LOC100280551 or AC205413.4_FG001 or AC230013.2_FG002 or AC205413.4_FG001 or LOC103635254 or AC205413.4_FG001 or LOC100192603 or AC205413.4_FG001 or LOC100279575 or AC205413.4_FG001 or LOC103638909 or AC205413.4_FG001 or LOC107548102 or AC205413.4_FG001 or LOC100191905 or AC205413.4_FG001 or LOC103635713 or AC205413.4_FG001 or LOC100282284 or AC205413.4_FG001 or LOC100382459 or AC205413.4_FG001 or LOC103633271 or AC205413.4_FG001 or LOC100273221 or AC205413.4_FG001 or LOC100285899 or AC205413.4_FG001 or LOC100281950 or AC205413.4_FG001 or LOC103628960 or AC205413.4_FG001 or AC197758.3_FG004 or AC205413.4_FG001 or AC211164.5_FG004 or AC205413.4_FG001 or LOC100216632 or AC205413.4_FG001 or LOC100272764 or AC205413.4_FG001 or LOC100384634 or AC205413.4_FG001 or LOC103642084 or AC205413.4_FG001 or LOC100280551 or AC230013.2_FG002 or LOC103635254 or AC230013.2_FG002 or LOC100192603 or AC230013.2_FG002 or LOC100279575 or AC230013.2_FG002 or LOC103638909 or AC230013.2_FG002 or LOC107548102 or AC230013.2_FG002 or LOC100191905 or AC230013.2_FG002 or LOC103635713 or AC230013.2_FG002 or LOC100282284 or AC230013.2_FG002 or LOC100382459 or AC230013.2_FG002 or LOC103633271 or AC230013.2_FG002 or LOC100273221 or AC230013.2_FG002 or LOC100285899 or AC230013.2_FG002 or LOC100281950 or AC230013.2_FG002 or LOC103628960 or AC230013.2_FG002 or AC197758.3_FG004 or AC230013.2_FG002 or AC211164.5_FG004 or AC230013.2_FG002 or LOC100216632 or AC230013.2_FG002 or LOC100272764 or AC230013.2_FG002 or LOC100384634 or AC230013.2_FG002 or LOC103642084 or AC230013.2_FG002 or LOC100280551 or LOC103635254 or LOC100192603 or LOC103635254 or LOC100279575 or LOC103635254 or LOC103638909 or LOC103635254 or LOC107548102 or LOC103635254 or LOC100191905 or LOC103635254 or LOC103635713 or LOC103635254 or LOC100282284 or LOC103635254 or LOC100382459 or LOC103635254 or LOC103633271 or LOC103635254 or LOC100273221 or LOC103635254 or LOC100285899 or LOC103635254 or LOC100281950 or LOC103635254 or LOC103628960 or LOC103635254 or AC197758.3_FG004 or LOC103635254 or AC211164.5_FG004 or LOC103635254 or LOC100216632 or LOC103635254 or LOC100272764 or LOC103635254 or LOC100384634 or LOC103635254 or LOC103642084 or LOC103635254 or LOC100280551 or LOC100192603 or LOC100279575 or LOC100192603 or LOC103638909 or LOC100192603 or LOC107548102 or LOC100192603 or LOC100191905 or LOC100192603 or LOC103635713 or LOC100192603 or LOC100282284 or LOC100192603 or LOC100382459 or LOC100192603 or LOC103633271 or LOC100192603 or LOC100273221 or LOC100192603 or LOC100285899 or LOC100192603 or LOC100281950 or LOC100192603 or LOC103628960 or LOC100192603 or AC197758.3_FG004 or LOC100192603 or AC211164.5_FG004 or LOC100192603 or LOC100216632 or LOC100192603 or LOC100272764 or LOC100192603 or LOC100384634 or LOC100192603 or LOC103642084 or LOC100192603 or LOC100280551 or LOC100279575 or LOC103638909 or LOC100279575 or LOC107548102 or LOC100279575 or LOC100191905 or LOC100279575 or LOC103635713 or LOC100279575 or LOC100282284 or LOC100279575 or LOC100382459 or LOC100279575 or LOC103633271 or LOC100279575 or LOC100273221 or LOC100279575 or LOC100285899 or LOC100279575 or LOC100281950 or LOC100279575 or LOC103628960 or LOC100279575 or AC197758.3_FG004 or LOC100279575 or AC211164.5_FG004 or LOC100279575 or LOC100216632 or LOC100279575 or LOC100272764 or LOC100279575 or LOC100384634 or LOC100279575 or LOC103642084 or LOC100279575 or LOC100280551 or LOC103638909 or LOC107548102 or LOC103638909 or LOC100191905 or LOC103638909 or LOC103635713 or LOC103638909 or LOC100282284 or LOC103638909 or LOC100382459 or LOC103638909 or LOC103633271 or LOC103638909 or LOC100273221 or LOC103638909 or LOC100285899 or LOC103638909 or LOC100281950 or LOC103638909 or LOC103628960 or LOC103638909 or AC197758.3_FG004 or LOC103638909 or AC211164.5_FG004 or LOC103638909 or LOC100216632 or LOC103638909 or LOC100272764 or LOC103638909 or LOC100384634 or LOC103638909 or LOC103642084 or LOC103638909 or LOC100280551 or LOC107548102 or LOC100191905 or LOC107548102 or LOC103635713 or LOC107548102 or LOC100282284 or LOC107548102 or LOC100382459 or LOC107548102 or LOC103633271 or LOC107548102 or LOC100273221 or LOC107548102 or LOC100285899 or LOC107548102 or LOC100281950 or LOC107548102 or LOC103628960 or LOC107548102 or AC197758.3_FG004 or LOC107548102 or AC211164.5_FG004 or LOC107548102 or LOC100216632 or LOC107548102 or LOC100272764 or LOC107548102 or LOC100384634 or LOC107548102 or LOC103642084 or LOC107548102 or LOC100280551 or LOC100191905 or LOC103635713 or LOC100191905 or LOC100282284 or LOC100191905 or LOC100382459 or LOC100191905 or LOC103633271 or LOC100191905 or LOC100273221 or LOC100191905 or LOC100285899 or LOC100191905 or LOC100281950 or LOC100191905 or LOC103628960 or LOC100191905 or AC197758.3_FG004 or LOC100191905 or AC211164.5_FG004 or LOC100191905 or LOC100216632 or LOC100191905 or LOC100272764 or LOC100191905 or LOC100384634 or LOC100191905 or LOC103642084 or LOC100191905 or LOC100280551 or LOC103635713 or LOC100282284 or LOC103635713 or LOC100382459 or LOC103635713 or LOC103633271 or LOC103635713 or LOC100273221 or LOC103635713 or LOC100285899 or LOC103635713 or LOC100281950 or LOC103635713 or LOC103628960 or LOC103635713 or AC197758.3_FG004 or LOC103635713 or AC211164.5_FG004 or LOC103635713 or LOC100216632 or LOC103635713 or LOC100272764 or LOC103635713 or LOC100384634 or LOC103635713 or LOC103642084 or LOC103635713 or LOC100280551 or LOC100282284 or LOC100382459 or LOC100282284 or LOC103633271 or LOC100282284 or LOC100273221 or LOC100282284 or LOC100285899 or LOC100282284 or LOC100281950 or LOC100282284 or LOC103628960 or LOC100282284 or AC197758.3_FG004 or LOC100282284 or AC211164.5_FG004 or LOC100282284 or LOC100216632 or LOC100282284 or LOC100272764 or LOC100282284 or LOC100384634 or LOC100282284 or LOC103642084 or LOC100282284 or LOC100280551 or LOC100382459 or LOC103633271 or LOC100382459 or LOC100273221 or LOC100382459 or LOC100285899 or LOC100382459 or LOC100281950 or LOC100382459 or LOC103628960 or LOC100382459 or AC197758.3_FG004 or LOC100382459 or AC211164.5_FG004 or LOC100382459 or LOC100216632 or LOC100382459 or LOC100272764 or LOC100382459 or LOC100384634 or LOC100382459 or LOC103642084 or LOC100382459 or LOC100280551 or LOC103633271 or LOC100273221 or LOC103633271 or LOC100285899 or LOC103633271 or LOC100281950 or LOC103633271 or LOC103628960 or LOC103633271 or AC197758.3_FG004 or LOC103633271 or AC211164.5_FG004 or LOC103633271 or LOC100216632 or LOC103633271 or LOC100272764 or LOC103633271 or LOC100384634 or LOC103633271 or LOC103642084 or LOC103633271 or LOC100280551 or LOC100273221 or LOC100285899 or LOC100273221 or LOC100281950 or LOC100273221 or LOC103628960 or LOC100273221 or AC197758.3_FG004 or LOC100273221 or AC211164.5_FG004 or LOC100273221 or LOC100216632 or LOC100273221 or LOC100272764 or LOC100273221 or LOC100384634 or LOC100273221 or LOC103642084 or LOC100273221 or LOC100280551 or LOC100285899 or LOC100281950 or LOC100285899 or LOC103628960 or LOC100285899 or AC197758.3_FG004 or LOC100285899 or AC211164.5_FG004 or LOC100285899 or LOC100216632 or LOC100285899 or LOC100272764 or LOC100285899 or LOC100384634 or LOC100285899 or LOC103642084 or LOC100285899 or LOC100280551 or LOC100281950 or LOC103628960 or LOC100281950 or AC197758.3_FG004 or LOC100281950 or AC211164.5_FG004 or LOC100281950 or LOC100216632 or LOC100281950 or LOC100272764 or LOC100281950 or LOC100384634 or LOC100281950 or LOC103642084 or LOC100281950 or LOC100280551 or LOC103628960 or AC197758.3_FG004 or LOC103628960 or AC211164.5_FG004 or LOC103628960 or LOC100216632 or LOC103628960 or LOC100272764 or LOC103628960 or LOC100384634 or LOC103628960 or LOC103642084 or LOC103628960 or LOC100280551 or AC197758.3_FG004 or AC211164.5_FG004 or AC197758.3_FG004 or LOC100216632 or AC197758.3_FG004 or LOC100272764 or AC197758.3_FG004 or LOC100384634 or AC197758.3_FG004 or LOC103642084 or AC197758.3_FG004 or LOC100280551 or AC211164.5_FG004 or LOC100216632 or AC211164.5_FG004 or LOC100272764 or AC211164.5_FG004 or LOC100384634 or AC211164.5_FG004 or LOC103642084 or AC211164.5_FG004 or LOC100280551 or LOC100216632 or LOC100272764 or LOC100216632 or LOC100384634 or LOC100216632 or LOC103642084 or LOC100216632 or LOC100280551 or LOC100272764 or LOC100384634 or LOC100272764 or LOC103642084 or LOC100272764 or LOC100280551 or LOC100384634 or LOC103642084 or LOC100384634 or LOC100280551 or LOC103642084 or LOC100280551.
- H+ + NADPH + P-Coumaroyl-CoA → CoA + NADP + 4-Hydroxycinnamyl Aldehyde in the  Mesophyll cytosol. 4-Hydroxycinnamyl aldehyde NADP+ oxidoreductase (CoA-hydroxycinnamoylating), encoded by LOC542463 or LOC103634692 or LOC103634693 or LOC103634692 or LOC542735 or LOC103634692 or LOC100285564 or LOC103634692 or LOC103654125 or LOC103634692 or LOC542463 or LOC103634693 or LOC542735 or LOC103634693 or LOC100285564 or LOC103634693 or LOC103654125 or LOC103634693 or LOC542463 or LOC542735 or LOC100285564 or LOC542735 or LOC103654125 or LOC542735 or LOC542463 or LOC100285564 or LOC103654125 or LOC100285564 or LOC542463 or LOC103654125 or LOC542463.
- H+ + NADPH + 4-Hydroxycinnamyl Aldehyde → 4-Coumaryl Alcohol + NADP in the  Mesophyll cytosol. 4-coumaryl alcohol NADP+ oxidoreductase, encoded by GRMZM2G110175 or bm1.
- CoA + NADP + Caffeic Aldehyde ⇌ H+ + NADPH + Caffeoyl-CoA in the  Bundle sheath cytosol. Caffeic aldehyde NADP+ oxidoreductase (CoA-caffeoylating), encoded by LOC542463.
- NADP + CoA + Caffeic Aldehyde ⇌ H+ + NADPH + Caffeoyl-CoA in the  Bundle sheath plastid. Caffeic aldehyde NADP+ oxidoreductase (CoA-caffeoylating), encoded by LOC542463.
- CoA + NADP + Caffeic Aldehyde ⇌ H+ + NADPH + Caffeoyl-CoA in the  Bundle Sheath Peroxisome. Caffeic aldehyde NADP+ oxidoreductase (CoA-caffeoylating), encoded by LOC542463.
- ATP + CoA + Caffeate → AMP + Diphosphate + Caffeoyl-CoA in the  Bundle Sheath Peroxisome. Caffeate CoA ligase (AMP-forming)|3,4-Dihydroxy-trans-cinnamate CoA ligase (AMP-forming), encoded by LOC100274307 or LOC100382272 or LOC100283944 or LOC103653944 or LOC100191850 or LOC100272376 or LOC100383549 or LOC542166 or GRMZM2G174732 or LOC100283944 or LOC103637741 or LOC100191997.
- ATP + CoA + Caffeate → Diphosphate + AMP + Caffeoyl-CoA in the  Mesophyll cytosol. Caffeate CoA ligase (AMP-forming)|3,4-Dihydroxy-trans-cinnamate CoA ligase (AMP-forming), encoded by LOC100274307 or LOC100382272 or LOC100283944 or LOC103653944 or LOC100191850 or LOC100272376 or LOC100383549 or LOC542166 or GRMZM2G174732 or LOC100283944 or LOC103637741 or LOC100191997.
- H+ + NADPH + Feruloyl-CoA → CoA + NADP + Coniferyl Aldehyde in the  Bundle sheath cytosol. Coniferyl aldehyde NADP+ oxidoreductase (CoA-feruloylating), encoded by LOC542463 or LOC103634692 or LOC103634693 or LOC103634692 or LOC542735 or LOC103634692 or LOC100285564 or LOC103634692 or LOC103654125 or LOC103634692 or LOC542463 or LOC103634693 or LOC542735 or LOC103634693 or LOC100285564 or LOC103634693 or LOC103654125 or LOC103634693 or LOC542463 or LOC542735 or LOC100285564 or LOC542735 or LOC103654125 or LOC542735 or LOC542463 or LOC100285564 or LOC103654125 or LOC100285564 or LOC542463 or LOC103654125 or LOC542463.
- H+ + NADPH + Coniferyl Aldehyde → Coniferyl Alcohol + NADP in the  Bundle sheath cytosol. coniferyl alcohol NADP+ oxidoreductase, encoded by bm1.